filtered-Reactions.tbl (DriesClose/Validation-PaRMMoSaHN): glutathione degradation (DUG pathway-yeast)
Organism: an organism or community that the file does not name
12 reactions and 1 gene.

reaction | equation | compartment | EC | gene rule | PMID
L-cysteinylglycine dipeptidase | H2O + Cys-Gly → L-Cysteine + Glycine | cytosol | 3.4.13.18 | KMAKEL_20690 | -
Nalpha-(beta-alanyl)-L-histidine hydrolase | H2O + Carnosine ⇌ beta-Alanine + L-Histidine | cytosol | 3.4.13.18 | KMAKEL_20690 | -
alpha-Aminobutyryl histidine hydrolase | H2O + Homocarnosine ⇌ L-Histidine + GABA | cytosol | 3.4.13.18 | KMAKEL_20690 | -
L-alanyl-gamma-L-glutamate peptidase | H2O + L-alanine-L-glutamate ⇌ L-Glutamate + L-Alanine | cytosol | 3.4.13.18 | KMAKEL_20690 | -
aminopeptidase | H2O + ala-L-asp-L → L-Alanine + L-Aspartate | cytosol | 3.4.13.18 | KMAKEL_20690 | -
aminopeptidase | H2O + Gly-Met → L-Methionine + Glycine | cytosol | 3.4.13.18 | KMAKEL_20690 | -
aminopeptidase | H2O + gly-asp-L → L-Aspartate + Glycine | cytosol | 3.4.13.18 | KMAKEL_20690 | -
aminopeptidase | H2O + Ala-Gln → L-Glutamine + L-Alanine | cytosol | 3.4.13.18 | KMAKEL_20690 | -
aminopeptidase | H2O + L-alanylglycine → L-Alanine + Glycine | cytosol | 3.4.13.18 | KMAKEL_20690 | -
aminopeptidase | H2O + Ala-His → L-Alanine + L-Histidine | cytosol | 3.4.13.18 | KMAKEL_20690 | -
aminopeptidase | H2O + Ala-Leu → L-Alanine + L-Leucine | cytosol | 3.4.13.18 | KMAKEL_20690 | -
aminopeptidase | H2O + Gly-Gln → L-Glutamine + Glycine | cytosol | 3.4.13.18 | KMAKEL_20690 | -